v4.1.2 (Halion1/dFBA-Y.lipo): Amino sugar and nucleotide sugar metabolism
Organism: Yarrowia lipolytica
23 reactions and 26 genes.

1. galactokinase, EC 2.7.1.6
   ATP + D-galactose -> ADP + alpha-D-galactose 1-phosphate + H+  (cytoplasm)
   Genes: YALI0C13090g
   KEGG R01092
   Note: Reaction included due to orthology and bidirectional BLAST with S. cerevisiae gene, added by getModelFromHomology

2. galactose-1-phosphate uridylyltransferase, EC 2.7.7.12
   alpha-D-galactose 1-phosphate + H+ + UTP -> diphosphate + UDP-D-galactose  (cytoplasm)
   Genes: YALI0F23947g
   KEGG R00502
   Note: Reaction included due to orthology and bidirectional BLAST with S. cerevisiae gene, added by getModelFromHomology

3. UDPglucose 4-epimerase, EC 5.1.3.2, 5.1.3.3
   UDP-D-glucose <-> UDP-D-galactose  (cytoplasm)
   Genes: YALI0E26829g
   Note: Reaction included due to orthology and bidirectional BLAST with S. cerevisiae gene, added by getModelFromHomology

4. UDPglucose--hexose-1-phosphate uridylyltransferase, EC 2.7.7.12
   alpha-D-galactose 1-phosphate + UDP-D-glucose <-> D-glucose 1-phosphate + UDP-D-galactose  (cytoplasm)
   Genes: YALI0F23947g
   KEGG R00955
   Note: Reaction included due to orthology and bidirectional BLAST with S. cerevisiae gene, added by getModelFromHomology

5. phosphoglucomutase, EC 5.4.2.2
   D-glucose 6-phosphate <-> D-glucose 1-phosphate  (cytoplasm)
   Genes: YALI0E02090g
   Evidence: PMID 18042468, 8119301
   KEGG R08639
   Note: Reaction included due to orthology and bidirectional BLAST with S. cerevisiae gene, added by getModelFromHomology

6. UTP-glucose-1-phosphate uridylyltransferase, EC 2.7.7.9
   D-glucose 1-phosphate + H+ + UTP <-> diphosphate + UDP-D-glucose  (cytoplasm)
   Genes: YALI0A02310g
   Evidence: PMID 7588797
   KEGG R00289
   Note: Reaction included due to orthology and bidirectional BLAST with S. cerevisiae gene, added by getModelFromHomology

7. hexokinase (D-fructose:ATP), EC 2.7.1.1
   ATP + D-fructose -> ADP + D-fructose 6-phosphate + H+  (cytoplasm)
   Genes: YALI0B22308g
   KEGG R00760
   Note: Reaction included due to bidirectional BLAST with S. cerevisiae gene, added by getModelFromHomology

8. glucose-6-phosphate isomerase, EC 5.3.1.9
   D-glucose 6-phosphate <-> D-fructose 6-phosphate  (cytoplasm)
   Genes: YALI0F07711g
   Evidence: PMID 8435847
   KEGG R00771
   Note: Reaction included due to orthology and bidirectional BLAST with S. cerevisiae gene, added by getModelFromHomology

9. glutamine-fructose-6-phosphate transaminase, EC 2.6.1.16
   D-fructose 6-phosphate + L-glutamine -> alpha-D-glucosamine 6-phosphate + L-glutamate  (cytoplasm)
   Genes: YALI0B21428g
   Evidence: PMID 2656689
   KEGG R00768
   Note: Reaction included due to orthology and bidirectional BLAST with S. cerevisiae gene, added by getModelFromHomology

10. N-acetylglucosamine-6-phosphate synthase, EC 2.3.1.4
   acetyl-CoA + alpha-D-glucosamine 6-phosphate <-> CoA + H+ + N-acetyl-D-glucosamine 6-phosphate  (cytoplasm)
   Genes: YALI0D20152g
   Evidence: PMID 9867860
   KEGG R02058
   Note: Identified by MENECO to produce biomass components

11. phosphoacetylglucosamine mutase, EC 5.4.2.3
   N-acetyl-D-glucosamine 6-phosphate <-> N-acetyl-alpha-D-glucosamine 1-phosphate  (cytoplasm)
   Genes: YALI0E29579g
   Evidence: PMID 8174553
   KEGG R08193
   Note: Reaction included due to orthology and bidirectional BLAST with S. cerevisiae gene, added by getModelFromHomology

12. UDP-N-acetylglucosamine diphosphorylase, EC 2.7.7.23
   H+ + N-acetyl-alpha-D-glucosamine 1-phosphate + UTP <-> diphosphate + UDP-N-acetyl-alpha-D-glucosamine  (cytoplasm)
   Genes: YALI0E03146g
   Evidence: PMID 16408321
   KEGG R00416
   Note: Reaction included due to orthology and bidirectional BLAST with S. cerevisiae gene, added by getModelFromHomology

13. chitin synthase, EC 2.4.1.16
   UDP-N-acetyl-alpha-D-glucosamine -> chitin + H+ + UDP  (cytoplasm)
   Genes: YALI0B16324g or YALI0C24354g or YALI0D03179g or YALI0D25938g or YALI0E10417g or YALI0E22198g or YALI0F28655g
   Evidence: PMID 16408321
   KEGG R02335

14. chitin deacetylase, EC 3.5.1.41
   chitin [cytoplasm] + H2O [cytoplasm] -> acetate [cytoplasm] + chitosan [cell envelope] + H+ [cytoplasm]
   Genes: YALI0F30833g
   KEGG R02333
   Note: Reaction included due to orthology and bidirectional BLAST with S. cerevisiae gene, added by getModelFromHomology

15. N-Acetyl-D-glucosamine-6-phosphate amidohydrolase, EC 3.5.1.25
   H2O + N-acetyl-D-glucosamine 6-phosphate -> acetate + alpha-D-glucosamine 6-phosphate  (cytoplasm)
   Genes: YALI0E20163g
   Note: Reaction included from KEGG

16. phosphoglucosamine mutase, EC 5.4.2.3
   alpha-D-glucosamine 1-phosphate <-> alpha-D-glucosamine 6-phosphate  (cytoplasm)
   Genes: YALI0E29579g
   Evidence: PMID 8174553
   KEGG R02060
   Note: Reaction included due to orthology and bidirectional BLAST with S. cerevisiae gene, added by getModelFromHomology

17. mannose-6-phosphate isomerase, EC 5.3.1.8
   D-mannose 6-phosphate <-> D-fructose 6-phosphate  (cytoplasm)
   Genes: YALI0B18348g
   KEGG R00772
   Note: Reaction included due to orthology and bidirectional BLAST with S. cerevisiae gene, added by getModelFromHomology

18. hexokinase (D-glucose:ATP), EC 2.7.1.1, 2.7.1.2
   ATP + D-glucose -> ADP + D-glucose 6-phosphate + H+  (cytoplasm)
   Genes: YALI0B22308g or YALI0E15488g
   Evidence: PMID 6394965
   KEGG R00299
   Note: Reaction included due to bidirectional BLAST with S. cerevisiae gene, added by getModelFromHomology

19. hexokinase (D-mannose:ATP), EC 2.7.1.1
   ATP + D-mannose -> ADP + D-mannose 6-phosphate + H+  (cytoplasm)
   Genes: YALI0B22308g
   KEGG R01326
   Note: Reaction included due to bidirectional BLAST with S. cerevisiae gene, added by getModelFromHomology

20. phosphomannomutase, EC 5.4.2.8
   D-mannose 1-phosphate <-> D-mannose 6-phosphate  (cytoplasm)
   Genes: YALI0D13112g
   KEGG R01818
   Note: Reaction included due to bidirectional BLAST with S. cerevisiae gene, added by getModelFromHomology

21. mannose-1-phosphate guanylyltransferase, EC 2.7.7.13
   D-mannose 1-phosphate + GTP + H+ -> diphosphate + GDP-alpha-D-mannose  (cytoplasm)
   Genes: YALI0C06490g
   KEGG R00885
   Note: Reaction included due to orthology and bidirectional BLAST with S. cerevisiae gene, added by getModelFromHomology

22. phosphopentomutase, EC 5.4.2.2, 5.4.2.7
   alpha-D-ribose 1-phosphate <-> ribose-5-phosphate  (cytoplasm)
   Genes: YALI0E02090g or YALI0E02244g
   Note: Reaction included due to orthology and bidirectional BLAST with S. cerevisiae gene, added by getModelFromHomology

23. ATP:D-glucosamine 6-phosphotransferase, EC 2.7.1.1
   ATP + D-glucosamine -> ADP + alpha-D-glucosamine 6-phosphate + H+  (cytoplasm)
   Genes: YALI0B22308g or YALI0E15488g or YALI0E20207g
   Note: Reaction included from KEGG

Genes: YALI0F30833g, YALI0B16324g, YALI0C24354g, YALI0D03179g, YALI0D25938g, YALI0E10417g, YALI0E22198g, YALI0F28655g, YALI0C13090g, YALI0F23947g, YALI0F07711g, YALI0B21428g, YALI0B22308g, YALI0E15488g, YALI0C06490g, YALI0B18348g, YALI0D20152g, YALI0E29579g, YALI0E02090g, YALI0D13112g, YALI0E02244g, YALI0E03146g, YALI0E26829g, YALI0A02310g, YALI0E20207g, YALI0E20163g